bin.57 (ParkinsonLab/Chicken_microbiome): sucrose degradation II (sucrose synthase)
Organism: an organism or community that the file does not name
10 reactions and 3 genes.

1. UTP:alpha-D-glucose-1-phosphate uridylyltransferase, EC 2.7.7.64, 2.7.7.9
   UTP + Glucose-1-phosphate <=> PPi + UDP-glucose  (cytosol)
   Genes: k141_100741_823_1674
   MetaNetX MNXR100022

2. alpha-D-Glucose 1-phosphate 1,6-phosphomutase, EC 5.4.2.2, 2.7.5.1
   Glucose-1-phosphate <=> D-glucose-6-phosphate  (cytosol)
   KEGG R08639; MetaNetX MNXR102548

3. D-glucose-6-phosphate aldose-ketose-isomerase, EC 5.3.1.9
   D-glucose-6-phosphate <=> D-fructose-6-phosphate  (cytosol)
   Genes: k141_842883_1150_5
   KEGG R00771; MetaNetX MNXR106678

4. beta-D-Glucose 6-phosphate ketol-isomerase, EC 5.3.1.9
   beta-D-Glucose 6-phosphate <=> D-fructose-6-phosphate  (cytosol)
   Genes: k141_842883_1150_5

5. alpha-D-Glucose 6-phosphate ketol-isomerase, EC 5.3.1.9
   D-glucose-6-phosphate <=> beta-D-Glucose 6-phosphate  (cytosol)
   Genes: k141_842883_1150_5

6. alpha-D-glucose 1,6-phosphomutase, EC 5.4.2.2, 2.7.5.1
   Glucose-1-phosphate <=> beta-D-Glucose 6-phosphate  (cytosol)

7. D-Ribose 1,5-phosphomutase, EC 5.4.2.7, 2.7.5.6
   Ribose 1-phosphate <=> ribose-5-phosphate  (cytosol)
   Genes: k141_777300_6627_7733
   MetaNetX MNXR106810

8. alpha-D-Hexose 1-phosphate 1,6-phosphomutase, EC 5.4.2.2, 2.7.5.1
   alpha-D-Hexose 1-phosphate <=> alpha-D-Hexose 6-phosphate  (cytosol)
   KEGG R03319; MetaNetX MNXR108091

9. D-Ribose 1,5-phosphomutase, EC 5.4.2.7, 2.7.5.6
   Ribose 1-phosphate <=> alpha-D-Ribose 5-phosphate  (cytosol)
   Genes: k141_777300_6627_7733

10. alpha-D-Glucose 6-phosphate ketol-isomerase, EC 5.3.1.9
   6-O-phosphonato-alpha-D-glucopyranose <=> 6-O-phosphonato-beta-D-fructofuranose  (cytosol)
   Genes: k141_842883_1150_5

Genes: k141_100741_823_1674, k141_842883_1150_5, k141_777300_6627_7733